Fatty acid biosynthesis in Ligilactobacillus aviarius
Subsystem of Lactobacillus aviarius strain UMNLAv7 (Tjmoutinho/Lactobacillus), a genome-scale metabolic model of Ligilactobacillus aviarius. It holds 18 reactions and 5 genes.
The model file names no subsystems; reactions are grouped by the subsystem or pathway that their identifiers have in BiGG, VMH, KEGG or MetaCyc, so a group may be only a fragment of its pathway.

- NADH + 2 H+ + (2E)-Dodecenoyl-[acp] => NAD + Dodecanoyl-ACP in the cytosol. Dodecanoyl-[acyl-carrier protein]:malonyl-CoA C-acyltransferase(decarboxylating, oxoacyl- and enoyl-reducing) (EC 1.3.1.9, 2.3.1.86), encoded by 1606__SBML_DOT8SBML_DOT__peg_._693.
- Dodecanoyl-ACP + Malonyl-acyl-carrierprotein- => CO2 + 3-oxotetradecanoyl-acp + ACP in the cytosol. dodecanoyl-[acyl-carrier-protein]:malonyl-[acyl-carrier-protein] C-acyltransferase (decarboxylating) (EC 2.3.1.179, 2.3.1.180, 2.3.1.41), encoded by (1606__SBML_DOT8SBML_DOT__peg_._1353 or 1606__SBML_DOT8SBML_DOT__peg_._683) and 1606__SBML_DOT8SBML_DOT__peg_._687.
- CoA + H+ + hexadecanoyl-acp <=> Palmitoyl-CoA + ACP in the cytosol. [Acyl-carrier-protein] acetyltransferase, encoded by 1606__SBML_DOT8SBML_DOT__peg_._685.
- H+ + Malonyl-CoA + ACP <=> CoA + Malonyl-acyl-carrierprotein- in the cytosol. Malonyl-CoA:[acyl-carrier-protein] S-malonyltransferase (EC 2.3.1.39, 2.3.1.85, 2.3.1.86), encoded by 1606__SBML_DOT8SBML_DOT__peg_._685.
- Butyryl-ACP + Malonyl-acyl-carrierprotein- => CO2 + 3-Oxohexanoyl-[acp] + ACP in the cytosol. butyryl-[acyl-carrier protein]:malonyl-[acyl-carrier-protein] C-acyltransferase (decarboxylating) (EC 2.3.1.179, 2.3.1.180, 2.3.1.41), encoded by (1606__SBML_DOT8SBML_DOT__peg_._1353 or 1606__SBML_DOT8SBML_DOT__peg_._683) and 1606__SBML_DOT8SBML_DOT__peg_._687.
- Acetyl-CoA + ACP <=> CoA + Acetyl-ACP in the cytosol. acetyl-CoA:[acyl-carrier-protein] S-acetyltransferase (EC 2.3.1.179, 2.3.1.180, 2.3.1.38), encoded by (1606__SBML_DOT8SBML_DOT__peg_._1353 or 1606__SBML_DOT8SBML_DOT__peg_._683) and 1606__SBML_DOT8SBML_DOT__peg_._687.
- Malonyl-acyl-carrierprotein- + Acetyl-ACP => CO2 + Acetoacetyl-ACP + ACP in the cytosol. Acyl-[acyl-carrier-protein]:malonyl-[acyl-carrier-protein] C-acyltransferase (decarboxylating) (EC 2.3.1.179, 2.3.1.180, 2.3.1.41), encoded by (1606__SBML_DOT8SBML_DOT__peg_._1353 or 1606__SBML_DOT8SBML_DOT__peg_._683) and 1606__SBML_DOT8SBML_DOT__peg_._687.
- H+ + Hexanoyl-ACP + Malonyl-acyl-carrierprotein- => CO2 + 3-oxooctanoyl-acp + ACP in the cytosol. hexanoyl-[acyl-carrier protein]:malonyl-[acyl-carrier-protein] C-acyltransferase (decarboxylating) (EC 2.3.1.179, 2.3.1.180, 2.3.1.41), encoded by (1606__SBML_DOT8SBML_DOT__peg_._1353 or 1606__SBML_DOT8SBML_DOT__peg_._683) and 1606__SBML_DOT8SBML_DOT__peg_._687.
- Decanoyl-ACP + Malonyl-acyl-carrierprotein- => CO2 + 3-oxododecanoyl-acp + ACP in the cytosol. Decanoyl-[acyl-carrier protein]:malonyl-[acyl-carrier-protein] C-acyltransferase (decarboxylating) (EC 2.3.1.179, 2.3.1.180, 2.3.1.41), encoded by (1606__SBML_DOT8SBML_DOT__peg_._1353 or 1606__SBML_DOT8SBML_DOT__peg_._683) and 1606__SBML_DOT8SBML_DOT__peg_._687.
- Myristoyl-ACP + Malonyl-acyl-carrierprotein- => CO2 + 3-oxohexadecanoyl-acp + ACP in the cytosol. Tetradecanoyl-[acyl-carrier protein]:malonyl-[acyl-carrier-protein] C-acyltransferase (decarboxylating) (EC 2.3.1.179, 2.3.1.180, 2.3.1.41), encoded by (1606__SBML_DOT8SBML_DOT__peg_._1353 or 1606__SBML_DOT8SBML_DOT__peg_._683) and 1606__SBML_DOT8SBML_DOT__peg_._687.
- Octanoyl-ACP + Malonyl-acyl-carrierprotein- => CO2 + 3-oxodecanoyl-acp + ACP in the cytosol. Octanoyl-[acyl-carrier protein]:malonyl-[acyl-carrier-protein] C-acyltransferase (decarboxylating) (EC 2.3.1.179, 2.3.1.180, 2.3.1.41), encoded by (1606__SBML_DOT8SBML_DOT__peg_._1353 or 1606__SBML_DOT8SBML_DOT__peg_._683) and 1606__SBML_DOT8SBML_DOT__peg_._687.
- NADH + 2 H+ + (2E)-Decenoyl-[acp] => NAD + Decanoyl-ACP in the cytosol. Decanoyl-[acyl-carrier protein]:malonyl-CoA C-acyltransferase(decarboxylating, oxoacyl- and enoyl-reducing) (EC 1.3.1.9, 2.3.1.86), encoded by 1606__SBML_DOT8SBML_DOT__peg_._693.
- NADH + 2 H+ + But-2-enoyl-[acyl-carrier protein] => NAD + Butyryl-ACP in the cytosol. Butyryl-[acyl-carrier protein]:malonyl-CoA C-acyltransferase(decarboxylating, oxoacyl- and enoyl-reducing) (EC 1.3.1.9, 2.3.1.86), encoded by 1606__SBML_DOT8SBML_DOT__peg_._693.
- NADH + H+ + (2E)-Octadecenoyl-[acp] <=> NAD + Stearoyl-[acyl-carrier protein] in the cytosol. rxn07579 (EC 1.3.1.-, 1.3.1.9), encoded by 1606__SBML_DOT8SBML_DOT__peg_._693.
- NADH + H+ + (2E)-Octenoyl-[acp] => NAD + Octanoyl-ACP in the cytosol. Octanoyl-[acyl-carrier protein]:malonyl-CoA C-acyltransferase(decarboxylating, oxoacyl- and enoyl-reducing) (EC 1.3.1.9, 2.3.1.86), encoded by 1606__SBML_DOT8SBML_DOT__peg_._693.
- NADH + H+ + (2E)-Hexadecenoyl-[acp] => NAD + hexadecanoyl-acp in the cytosol. Hexadecanoyl-[acyl-carrier protein]:malonyl-CoA C-acyltransferase(decarboxylating, oxoacyl- and enoyl-reducing) (EC 1.3.1.9, 2.3.1.86), encoded by 1606__SBML_DOT8SBML_DOT__peg_._693.
- NADH + 2 H+ + (2E)-Tetradecenoyl-[acp] => NAD + Myristoyl-ACP in the cytosol. Tetradecanoyl-[acyl-carrier protein]:malonyl-CoA C-acyltransferase(decarboxylating, oxoacyl- and enoyl-reducing) (EC 1.3.1.9, 2.3.1.86), encoded by 1606__SBML_DOT8SBML_DOT__peg_._693.
- NADH + H+ + (2E)-Hexenoyl-[acp] => NAD + Hexanoyl-ACP in the cytosol. Hexanoyl-[acyl-carrier protein]:malonyl-CoA C-acyltransferase(decarboxylating, oxoacyl- and enoyl-reducing) (EC 1.3.1.9, 2.3.1.86), encoded by 1606__SBML_DOT8SBML_DOT__peg_._693.